# Nucleotide metabolism - Pedobacter steynii
KEGG pathway psty01232
Organism: Pedobacter steynii (Prokaryotes > Bacteria > Bacteroidota > Pedobacter)
Genes are placed on KEGG's reference pathway by orthology. The organism may not use every step.
Class: Pathway map

[Deoxyribonucleotide biosynthesis, ADP/GDP/CDP/UDP => dATP/dGTP/dCTP/dUTP (module M00053, complete in this genome)]
Step 1: ADP => dADP. dADP + Thioredoxin disulfide + H2O <=> Thioredoxin + ADP (R02017, EC 1.17.4.1). Catalysed by ribonucleoside-diphosphate reductase alpha chain: BFS30_13060, BFS30_19970; ribonucleoside-diphosphate reductase beta chain: BFS30_13055, BFS30_19975.
Step 2: dADP <=> dATP. ATP + dADP <=> ADP + dATP (R01137, EC 2.7.4.6). Catalysed by nucleoside-diphosphate kinase: BFS30_12330.
Step 3: New starting compound: GDP => dGDP. dGDP + Thioredoxin disulfide + H2O <=> GDP + Thioredoxin (R02019, EC 1.17.4.1). Catalysed by ribonucleoside-diphosphate reductase alpha chain: BFS30_13060, BFS30_19970; ribonucleoside-diphosphate reductase beta chain: BFS30_13055, BFS30_19975.
Step 4: dGDP <=> dGTP. ATP + dGDP <=> ADP + dGTP (R01857, EC 2.7.4.6). Catalysed by nucleoside-diphosphate kinase: BFS30_12330.
Step 5: New starting compound: CDP => dCDP. dCDP + Thioredoxin disulfide + H2O <=> Thioredoxin + CDP (R02024, EC 1.17.4.1). Catalysed by ribonucleoside-diphosphate reductase alpha chain: BFS30_13060, BFS30_19970; ribonucleoside-diphosphate reductase beta chain: BFS30_13055, BFS30_19975.
Step 6: dCDP <=> dCTP. ATP + dCDP <=> ADP + dCTP (R02326, EC 2.7.4.6). Catalysed by nucleoside-diphosphate kinase: BFS30_12330.
Step 7: New starting compound: UDP <=> dUDP. dUDP + Thioredoxin disulfide + H2O <=> Thioredoxin + UDP (R02018, EC 1.17.4.1). Catalysed by ribonucleoside-diphosphate reductase alpha chain: BFS30_13060, BFS30_19970; ribonucleoside-diphosphate reductase beta chain: BFS30_13055, BFS30_19975.
Step 8: dUDP <=> dUTP. ATP + dUDP <=> ADP + dUTP (R02331, EC 2.7.4.6). Catalysed by nucleoside-diphosphate kinase: BFS30_12330.

[Guanine ribonucleotide biosynthesis, IMP => GDP,GTP (module M00050, complete in this genome)]
Step 1: IMP => Xanthosine 5'-phosphate. IMP + NAD+ + H2O <=> Xanthosine 5'-phosphate + NADH + H+ (R01130, EC 1.1.1.205). Catalysed by IMP dehydrogenase: BFS30_00765.
Step 2: Xanthosine 5'-phosphate => GMP. ATP + Xanthosine 5'-phosphate + Ammonia <=> AMP + Diphosphate + GMP (R01230, EC 6.3.5.2). Catalysed by GMP synthase (glutamine-hydrolysing): BFS30_14065. Alternatively: ATP + Xanthosine 5'-phosphate + L-Glutamine + H2O <=> AMP + Diphosphate + GMP + L-Glutamate (R01231, EC 6.3.5.2). Catalysed by GMP synthase (glutamine-hydrolysing): BFS30_14065.
Step 3: GMP <=> GDP. ATP + GMP <=> ADP + GDP (R00332, EC 2.7.4.8). Catalysed by guanylate kinase: BFS30_05820.
Step 4: GDP <=> GTP. ATP + GDP <=> ADP + GTP (R00330, EC 2.7.4.6). Catalysed by nucleoside-diphosphate kinase: BFS30_12330.

[Pyrimidine ribonucleotide biosynthesis, UMP => UDP/UTP,CDP/CTP (module M00052, complete in this genome)]
Step 1: UMP <=> UDP. ATP + UMP <=> ADP + UDP (R00158, EC 2.7.4.22). Catalysed by uridylate kinase: BFS30_10480.
Step 2: UDP <=> UTP. ATP + UDP <=> ADP + UTP (R00156, EC 2.7.4.6). Catalysed by nucleoside-diphosphate kinase: BFS30_12330.
Step 3: UTP => CTP. ATP + UTP + Ammonia <=> ADP + Orthophosphate + CTP (R00571, EC 6.3.4.2). Catalysed by CTP synthase: BFS30_18375. Alternatively: ATP + UTP + L-Glutamine + H2O <=> ADP + Orthophosphate + CTP + L-Glutamate (R00573, EC 6.3.4.2). Catalysed by CTP synthase: BFS30_18375.
Step 4: CTP <=> CDP. ATP + CDP <=> ADP + CTP (R00570, EC 2.7.4.6). Catalysed by nucleoside-diphosphate kinase: BFS30_12330.

[Adenine ribonucleotide biosynthesis, IMP => ADP,ATP (module M00049, complete in this genome)]
Step 1: IMP => N6-(1,2-Dicarboxyethyl)-AMP. GTP + IMP + L-Aspartate <=> GDP + Orthophosphate + N6-(1,2-Dicarboxyethyl)-AMP (R01135, EC 6.3.4.4). Catalysed by adenylosuccinate synthase: BFS30_04210.
Step 2: N6-(1,2-Dicarboxyethyl)-AMP => AMP. N6-(1,2-Dicarboxyethyl)-AMP <=> Fumarate + AMP (R01083, EC 4.3.2.2). Catalysed by adenylosuccinate lyase: BFS30_17600.
Step 3: AMP <=> ADP. ATP + AMP <=> 2 ADP (R00127, EC 2.7.4.3). Catalysed by adenylate kinase: BFS30_09870.
Step 4: ADP <=> ATP. ATP + NDP <=> ADP + Nucleoside triphosphate (R00331, EC 2.7.4.6). Catalysed by nucleoside-diphosphate kinase: BFS30_12330.

[Pyrimidine deoxyribonucleotide biosynthesis, UDP => dTTP (module M00938, partly present)]
Step 1: UDP <=> dUDP. Reaction R02018 (BFS30_13060, BFS30_19970, BFS30_13055, BFS30_19975), as in step 7 of module M00053.
Step 2: dUDP <=> dUTP. Reaction R02331 (BFS30_12330), as in step 8 of module M00053.
Step 3: dUTP => dUMP. dUTP + H2O <=> dUMP + Diphosphate (R02100, EC 3.6.1.23). Catalysed by dUTP diphosphatase: BFS30_07065.
Step 4: dUMP => dTMP. dUMP + 5,10-Methylenetetrahydrofolate <=> Dihydrofolate + dTMP (R02101, EC 2.1.1.45). Catalysed by thymidylate synthase: BFS30_02375.
Step 5: dTMP => dTDP. Reaction R02094. No gene is listed for this step.
Step 6: dTDP <=> dTTP. ATP + dTDP <=> ADP + dTTP (R02093, EC 2.7.4.6). Catalysed by nucleoside-diphosphate kinase: BFS30_12330.

[Adenine ribonucleotide degradation, AMP => Urate (module M00958, partly present)]
Step 1: AMP => IMP. Reaction R00181. No gene is listed for this step.
Step 2: IMP => Inosine. IMP + H2O <=> Inosine + Orthophosphate (R01126, EC 3.1.3.5). Catalysed by 5'-nucleotidase: BFS30_22915, BFS30_23650, BFS30_26860; 5'-nucleotidase: BFS30_20385; 5'/3'-nucleotidase: BFS30_08675.
Step 3: From the substrate of step 1: AMP => Adenosine. AMP + H2O <=> Adenosine + Orthophosphate (R00183, EC 3.1.3.5). Catalysed by 5'-nucleotidase: BFS30_22915, BFS30_23650, BFS30_26860; 5'-nucleotidase: BFS30_20385; 5'/3'-nucleotidase: BFS30_08675.
Step 4: Adenosine => Inosine. Adenosine + H2O <=> Inosine + Ammonia (R01560, EC 3.5.4.4). Catalysed by adenosine deaminase: BFS30_26225.
Step 5: Inosine <=> Hypoxanthine. Inosine + Orthophosphate <=> Hypoxanthine + alpha-D-Ribose 1-phosphate (R01863, EC 2.4.2.1). Catalysed by purine-nucleoside phosphorylase: BFS30_12835; purine/pyrimidine-nucleoside phosphorylase: BFS30_15365.
Step 6: Hypoxanthine => Xanthine. Reaction R01768 or R01769. No gene is listed for this step.
Step 7: Xanthine => Urate. Reaction R02103 or R02107. No gene is listed for this step.

[Guanine ribonucleotide degradation, GMP => Urate (module M00959, partly present)]
Step 1: GMP => Guanosine. GMP + H2O <=> Guanosine + Orthophosphate (R01227, EC 3.1.3.5). Catalysed by 5'-nucleotidase: BFS30_22915, BFS30_23650, BFS30_26860; 5'-nucleotidase: BFS30_20385; 5'/3'-nucleotidase: BFS30_08675.
Step 2: Guanosine <=> Guanine. Guanosine + Orthophosphate <=> Guanine + alpha-D-Ribose 1-phosphate (R02147, EC 2.4.2.1). Catalysed by purine-nucleoside phosphorylase: BFS30_12835; purine/pyrimidine-nucleoside phosphorylase: BFS30_15365.
Step 3: Guanine => Xanthine. Guanine + H2O <=> Xanthine + Ammonia (R01676, EC 3.5.4.3). Catalysed by guanine deaminase: BFS30_13820.
Step 4: Xanthine => Urate. Reaction R02103 or R02107. No gene is listed for this step.

[Further reactions]
AMP => Adenine. AMP + H2O <=> Adenine + D-Ribose 5-phosphate (R00182, EC 3.2.2.4). Catalysed by AMP nucleosidase: BFS30_16130.
Adenine <=> AMP. AMP + Diphosphate <=> Adenine + 5-Phospho-alpha-D-ribose 1-diphosphate (R00190, EC 2.4.2.7). Catalysed by adenine phosphoribosyltransferase: BFS30_13665.
Hypoxanthine => IMP. IMP + Diphosphate <=> Hypoxanthine + 5-Phospho-alpha-D-ribose 1-diphosphate (R01132, EC 2.4.2.8). Catalysed by hypoxanthine phosphoribosyltransferase: BFS30_05050.
dGTP => Deoxyguanosine. dGTP + H2O <=> Deoxyguanosine + Triphosphate (R01856, EC 3.1.5.1). Catalysed by dGTPase: BFS30_14260.
dGMP => Deoxyguanosine. dGMP + H2O <=> Deoxyguanosine + Orthophosphate (R01968, EC 3.1.3.5). Catalysed by 5'-nucleotidase: BFS30_22915, BFS30_23650, BFS30_26860; 5'-nucleotidase: BFS30_20385; 5'/3'-nucleotidase: BFS30_08675.
Deoxyguanosine <=> Guanine. Deoxyguanosine + Orthophosphate <=> Guanine + 2-Deoxy-D-ribose 1-phosphate (R01969, EC 2.4.2.1). Catalysed by purine-nucleoside phosphorylase: BFS30_12835.
Guanine => GMP. GMP + Diphosphate <=> Guanine + 5-Phospho-alpha-D-ribose 1-diphosphate (R01229, EC 2.4.2.8). Catalysed by hypoxanthine phosphoribosyltransferase: BFS30_05050.
dGMP <=> dGDP. ATP + dGMP <=> ADP + dGDP (R02090, EC 2.7.4.8). Catalysed by guanylate kinase: BFS30_05820.
Uracil => UMP. UMP + Diphosphate <=> Uracil + 5-Phospho-alpha-D-ribose 1-diphosphate (R00966, EC 2.4.2.9). Catalysed by uracil phosphoribosyltransferase: BFS30_06585; pyrimidine operon attenuation protein / uracil phosphoribosyltransferase: BFS30_04385, BFS30_08195.
UMP => Uridine. UMP + H2O <=> Uridine + Orthophosphate (R00963, EC 3.1.3.5). Catalysed by 5'-nucleotidase: BFS30_22915, BFS30_23650, BFS30_26860; 5'-nucleotidase: BFS30_20385; 5'/3'-nucleotidase: BFS30_08675.
Uridine => UMP. ATP + Uridine <=> ADP + UMP (R00964, EC 2.7.1.48). Catalysed by uridine kinase: BFS30_17695.
Uridine => UMP. GTP + Uridine <=> GDP + UMP (R00968, EC 2.7.1.48). Catalysed by uridine kinase: BFS30_17695.
Uridine <=> Uracil. Uridine + Orthophosphate <=> Uracil + alpha-D-Ribose 1-phosphate (R01876, EC 2.4.2.2, 2.4.2.3). Catalysed by uridine phosphorylase: BFS30_23670; purine/pyrimidine-nucleoside phosphorylase: BFS30_15365.
CMP => Cytidine. CMP + H2O <=> Cytidine + Orthophosphate (R00511, EC 3.1.3.5). Catalysed by 5'-nucleotidase: BFS30_22915, BFS30_23650, BFS30_26860; 5'-nucleotidase: BFS30_20385; 5'/3'-nucleotidase: BFS30_08675.
Cytidine => CMP. ATP + Cytidine <=> ADP + CMP (R00513, EC 2.7.1.48). Catalysed by uridine kinase: BFS30_17695.
CMP <=> CDP. ATP + CMP <=> ADP + CDP (R00512, EC 2.7.4.25). Catalysed by CMP/dCMP kinase: BFS30_04285.
Cytidine => CMP. GTP + Cytidine <=> GDP + CMP (R00517, EC 2.7.1.48). Catalysed by uridine kinase: BFS30_17695.
Cytidine => Uridine. Cytidine + H2O <=> Uridine + Ammonia (R01878, EC 3.5.4.5). Catalysed by cytidine deaminase: BFS30_08920.
Cytidine <=> Cytosine. Cytidine + Orthophosphate <=> Cytosine + alpha-D-Ribose 1-phosphate (R02296, EC 2.4.2.2). Catalysed by purine/pyrimidine-nucleoside phosphorylase: BFS30_15365.
dCMP => dUMP. dCMP + H2O <=> dUMP + Ammonia (R01663, EC 3.5.4.12). Catalysed by dCMP deaminase: BFS30_14060.
dUMP => Deoxyuridine. dUMP + H2O <=> Deoxyuridine + Orthophosphate (R02102, EC 3.1.3.5). Catalysed by 5'-nucleotidase: BFS30_22915, BFS30_23650, BFS30_26860; 5'-nucleotidase: BFS30_20385; 5'/3'-nucleotidase: BFS30_08675.
Deoxyuridine => dUMP. ATP + Deoxyuridine <=> ADP + dUMP (R02099, EC 2.7.1.21). Catalysed by thymidine kinase: BFS30_13555.
dCMP => Deoxycytidine. dCMP + H2O <=> Deoxycytidine + Orthophosphate (R01664, EC 3.1.3.5). Catalysed by 5'-nucleotidase: BFS30_22915, BFS30_23650, BFS30_26860; 5'-nucleotidase: BFS30_20385; 5'/3'-nucleotidase: BFS30_08675.
Deoxycytidine => dCMP. ATP + Deoxycytidine <=> ADP + dCMP (R01666, EC 2.7.1.74). Catalysed by deoxyadenosine/deoxycytidine kinase: BFS30_18400.
dCMP <=> dCDP. ATP + dCMP <=> ADP + dCDP (R01665, EC 2.7.4.25). Catalysed by CMP/dCMP kinase: BFS30_04285.
Deoxycytidine => Deoxyuridine. Deoxycytidine + H2O <=> Deoxyuridine + Ammonia (R02485, EC 3.5.4.5). Catalysed by cytidine deaminase: BFS30_08920.
dCTP => dUTP. dCTP + H2O <=> dUTP + Ammonia (R02325, EC 3.5.4.13). Catalysed by dCTP deaminase: BFS30_11085.
dTMP => Thymidine. dTMP + H2O <=> Thymidine + Orthophosphate (R01569, EC 3.1.3.5). Catalysed by 5'-nucleotidase: BFS30_22915, BFS30_23650, BFS30_26860; 5'-nucleotidase: BFS30_20385; 5'/3'-nucleotidase: BFS30_08675.
Thymidine => dTMP. ATP + Thymidine <=> ADP + dTMP (R01567, EC 2.7.1.21). Catalysed by thymidine kinase: BFS30_13555.
Thymidine <=> Thymine. Thymidine + Orthophosphate <=> Thymine + 2-Deoxy-D-ribose 1-phosphate (R01570, EC 2.4.2.2). Catalysed by purine/pyrimidine-nucleoside phosphorylase: BFS30_15365.
dTTP => dTMP. dTTP + H2O <=> dTMP + Diphosphate (R11323, EC 3.6.1.-). Catalysed by nucleoside triphosphate pyrophosphatase: BFS30_14775.
Adenosine <=> Adenine. Adenosine + Orthophosphate <=> Adenine + alpha-D-Ribose 1-phosphate (R01561, EC 2.4.2.1). Catalysed by purine-nucleoside phosphorylase: BFS30_12835; purine/pyrimidine-nucleoside phosphorylase: BFS30_15365.
Xanthine => Xanthosine 5'-phosphate. Xanthosine 5'-phosphate + Diphosphate <=> Xanthine + 5-Phospho-alpha-D-ribose 1-diphosphate (R02142, EC 2.4.2.8). Catalysed by hypoxanthine phosphoribosyltransferase: BFS30_05050.
Xanthosine 5'-phosphate => Xanthosine. Xanthosine 5'-phosphate + H2O <=> Xanthosine + Orthophosphate (R02719, EC 3.1.3.5). Catalysed by 5'-nucleotidase: BFS30_22915, BFS30_23650, BFS30_26860; 5'-nucleotidase: BFS30_20385; 5'/3'-nucleotidase: BFS30_08675.
Xanthosine <=> Xanthine. Xanthosine + Orthophosphate <=> Xanthine + alpha-D-Ribose 1-phosphate (R02297, EC 2.4.2.1). Catalysed by purine-nucleoside phosphorylase: BFS30_12835; purine/pyrimidine-nucleoside phosphorylase: BFS30_15365.
UTP => UMP. UTP + H2O <=> UMP + Diphosphate (R00662, EC 3.6.1.-). Catalysed by nucleoside triphosphate pyrophosphatase: BFS30_14775.
CTP => CMP. CTP + H2O <=> CMP + Diphosphate (R00515, EC 3.6.1.-). Catalysed by nucleoside triphosphate pyrophosphatase: BFS30_14775.
XTP => Xanthosine 5'-phosphate. XTP + H2O <=> Xanthosine 5'-phosphate + Diphosphate (R02720, EC 3.6.1.66). Catalysed by XTP/dITP diphosphohydrolase: BFS30_12220.
dIDP <=> dITP. ATP + dIDP <=> ADP + dITP (R03530, EC 2.7.4.6). Catalysed by nucleoside-diphosphate kinase: BFS30_12330.
dITP => 2'-Deoxyinosine 5'-phosphate. dITP + H2O <=> 2'-Deoxyinosine 5'-phosphate + Diphosphate (R03531, EC 3.6.1.66). Catalysed by XTP/dITP diphosphohydrolase: BFS30_12220.
2'-Deoxyinosine 5'-phosphate => Deoxyinosine. 2'-Deoxyinosine 5'-phosphate + H2O <=> Deoxyinosine + Orthophosphate (R12958, EC 3.1.3.5). Catalysed by 5'-nucleotidase: BFS30_22915, BFS30_23650, BFS30_26860; 5'-nucleotidase: BFS30_20385; 5'/3'-nucleotidase: BFS30_08675.
Deoxyinosine <=> Hypoxanthine. Deoxyinosine + Orthophosphate <=> Hypoxanthine + 2-Deoxy-D-ribose 1-phosphate (R02748, EC 2.4.2.1). Catalysed by purine-nucleoside phosphorylase: BFS30_12835.
IDP <=> ITP. ATP + IDP <=> ADP + ITP (R00722, EC 2.7.4.6). Catalysed by nucleoside-diphosphate kinase: BFS30_12330.
dAMP <=> dADP. ATP + dAMP <=> ADP + dADP (R01547, EC 2.7.4.3). Catalysed by adenylate kinase: BFS30_09870.
dAMP => Deoxyadenosine. dAMP + H2O <=> Deoxyadenosine + Orthophosphate (R02088, EC 3.1.3.5). Catalysed by 5'-nucleotidase: BFS30_22915, BFS30_23650, BFS30_26860; 5'-nucleotidase: BFS30_20385; 5'/3'-nucleotidase: BFS30_08675.
Deoxyadenosine => dAMP. ATP + Deoxyadenosine <=> ADP + dAMP (R02089, EC 2.7.1.76). Catalysed by deoxyadenosine/deoxycytidine kinase: BFS30_18400.
Deoxyadenosine => Deoxyinosine. Deoxyadenosine + H2O <=> Deoxyinosine + Ammonia (R02556, EC 3.5.4.4). Catalysed by adenosine deaminase: BFS30_26225.
Deoxyadenosine <=> Adenine. Deoxyadenosine + Orthophosphate <=> Adenine + 2-Deoxy-D-ribose 1-phosphate (R02557, EC 2.4.2.1). Catalysed by purine-nucleoside phosphorylase: BFS30_12835.

[Modules complete in this genome]
Adenine ribonucleotide biosynthesis, IMP => ADP,ATP (M00049)
Guanine ribonucleotide biosynthesis, IMP => GDP,GTP (M00050)
Pyrimidine ribonucleotide biosynthesis, UMP => UDP/UTP,CDP/CTP (M00052)
Deoxyribonucleotide biosynthesis, ADP/GDP/CDP/UDP => dATP/dGTP/dCTP/dUTP (M00053)
